SRR9222462.asm1 (Gibbons-Lab/2021_microbiome_course_data): Murein Biosynthesis
Organism: an organism or community that the file does not name
10 reactions and 7 genes.
The model file names no subsystems; reactions are grouped by the subsystem or pathway that their identifiers have in BiGG, VMH, KEGG or MetaCyc, so a group may be only a fragment of its pathway.

- H2O + Two linked disacharide pentapeptide and tripeptide murein units (uncrosslinked, middle of chain) → D-Alanine + Two linked disacharide tetrapeptide and tripeptide murein units (uncrosslinked, middle of chain) in the periplasm. Murein D,D-carboxypeptidase (murein5p3p) (periplasm) (EC 3.4.16.4), encoded by k141_103_65 or k141_60_33.
- 2 Undecaprenyl-diphospho-N-acetylmuramoyl-(N-acetylglucosamine)-L-ala-D-glu-meso-2,6-diaminopimeloyl-D-ala-D-ala [cytosol] → 2 H+ [cytosol] + Two linked disacharide pentapeptide murein units (uncrosslinked, middle of chain) [periplasm] + 2 Undecaprenyl diphosphate [cytosol]. Murein polymerizing transglycosylase, encoded by k141_23_73 or k141_23_74 or k141_50_54 or k141_67_64 or (k141_124_28 and k141_23_74) or (k141_23_74 and k141_67_64).
- Two linked disacharide pentapeptide murein units (uncrosslinked, middle of chain) → D-Alanine + Two disacharide linked murein units, pentapeptide crosslinked tetrapeptide (A2pm->D-ala) (middle of chain) in the periplasm. Murein crosslinking transpeptidase 1A:(A2pm->D-ala) (periplasm), encoded by k141_124_28 or k141_23_73 or k141_50_54 or k141_67_64 or (k141_23_73 and k141_67_64).
- H2O + Two disacharide linked murein units, pentapeptide crosslinked tetrapeptide (A2pm->D-ala) (middle of chain) → D-Alanine + Two disacharide linked murein units, tetrapeptide corsslinked tetrapeptide (A2pm->D-ala) (middle of chain) in the periplasm. Murein D,D-carboxypeptidase (murein5px4p) (periplasm) (EC 3.4.16.4), encoded by k141_103_65 or k141_60_33.
- Two linked disacharide pentapeptide murein units (uncrosslinked, middle of chain) → D-Alanyl-D-alanine + Two disacharide linked murein units, pentapeptide corsslinked tripeptide (A2pm->A2pm) (middle of chain) in the periplasm. Murein crosslinking transpeptidase 1B:(A2pm->A2pm) (periplasm), encoded by k141_124_28 or k141_50_54 or k141_67_64.
- H2O + Two linked disacharide pentapeptide murein units (uncrosslinked, middle of chain) → D-Alanine + Two linked disacharide pentapeptide and tetrapeptide murein units (uncrosslinked, middle of chain) in the periplasm. Murein D,D-carboxypeptidase (murein5p5p) (periplasm) (EC 3.4.16.4), encoded by k141_103_65 or k141_60_33.
- H2O + Two linked disacharide pentapeptide and tetrapeptide murein units (uncrosslinked, middle of chain) → D-Alanine + Two linked disacharide tetrapeptide murein units (uncrosslinked, middle of chain) in the periplasm. Murein D,D-carboxypeptidase (murein5p4p) (periplasm) (EC 3.4.16.4), encoded by k141_103_65 or k141_60_33.
- Two linked disacharide pentapeptide murein units (uncrosslinked, middle of chain) [periplasm] + Undecaprenyl-diphospho-N-acetylmuramoyl-(N-acetylglucosamine)-L-ala-D-glu-meso-2,6-diaminopimeloyl-D-ala-D-ala [cytosol] → H+ [cytosol] + Three linked disacharide pentapeptide murein units (uncrosslinked, middle of chain) [periplasm] + Undecaprenyl diphosphate [cytosol]. Murein polymerizing transglycosylase 2 (three linked units), encoded by k141_23_74 or k141_50_54 or k141_67_64 or (k141_124_28 and k141_23_74) or (k141_23_74 and k141_67_64).
- Three linked disacharide pentapeptide murein units (uncrosslinked, middle of chain) → 2 D-Alanine + Three disacharide linked murein units (pentapeptide crosslinked tetrapeptide (A2pm->D-ala) tetrapeptide corsslinked tetrapeptide (A2pm->D-ala)) (middle of chain) in the periplasm. Murein crosslinking transpeptidase 1A:(A2pm->D-ala) (periplasm), encoded by k141_124_28 or k141_23_73 or k141_50_54 or k141_67_64 or (k141_23_73 and k141_67_64).
- H2O + Three disacharide linked murein units (pentapeptide crosslinked tetrapeptide (A2pm->D-ala) tetrapeptide corsslinked tetrapeptide (A2pm->D-ala)) (middle of chain) → D-Alanine + Three disacharide linked murein units (tetrapeptide crosslinked tetrapeptide (A2pm->D-ala) & tetrapeptide corsslinked tetrapeptide (A2pm->D-ala)) (middle of chain) in the periplasm. Murein D,D-carboxypeptidase (murein5px4px4p) (periplasm) (EC 3.4.16.4), encoded by k141_103_65 or k141_60_33.